FuL1_transposed_filled_constrained (YahyaFarooqi/AntiGEM): Alternate Carbon Metabolism
Organism: Bacillus subtilis subsp. subtilis str. 168
5 reactions and 4 genes.
The model file names no subsystems; reactions are grouped by the subsystem or pathway that their identifiers have in BiGG, VMH, KEGG or MetaCyc, so a group may be only a fragment of its pathway.

reaction | equation | compartment | EC | gene rule | PMID
Glycerol kinase | ATP + Glycerol => ADP + Glycerol 3-phosphate + H+ | cytosol | 2.7.1.30 | glpK | -
Deoxyribose-phosphate aldolase | Acetaldehyde + Glyceraldehyde 3-phosphate => 2-Deoxy-D-ribose 5-phosphate | cytosol | 4.1.2.4 | deoC | -
Phosphopentomutase 2 (deoxyribose) | 2-Deoxy-D-ribose 5-phosphate => 2-Deoxy-D-ribose 1-phosphate | cytosol | 5.4.2.7 | deoB | -
Phosphopentomutase | Alpha-D-Ribose 5-phosphate => Alpha-D-Ribose 1-phosphate | cytosol | 5.4.2.7, 5.4.2.2 | deoB | -
Phosphoglucomutase | D-Glucose 6-phosphate => D-Glucose 1-phosphate | cytosol | 5.4.2.2, 5.4.2.8, 5.4.2.5 | glmM | -

Genes: glpK, deoC, deoB, glmM